Model Exported from COBRA Toolbox (hongzhonglu/yeast_GEM_multi_omics_analysis): Glycine, serine and threonine metabolism
Organism: Saccharomyces cerevisiae S288C
25 reactions and 21 genes.

reaction | equation | compartment | EC | gene rule | PMID
aspartate kinase | ATP + L-aspartate → 4-phospho-L-aspartate + ADP | cytoplasm | - | HOM3 | -
aspartate-semialdehyde dehydrogenase | 4-phospho-L-aspartate + H+ + NADPH → L-aspartate 4-semialdehyde + NADP(+) + phosphate | cytoplasm | - | HOM2 | -
homoserine dehydrogenase (NADH) | H+ + L-aspartate 4-semialdehyde + NADH → L-homoserine + NAD | cytoplasm | - | HOM6 | -
homoserine kinase | ATP + L-homoserine → ADP + H+ + O-phospho-L-homoserine | cytoplasm | - | THR1 | -
threonine synthase | H2O + O-phospho-L-homoserine → L-threonine + phosphate | cytoplasm | - | THR4 | -
L-threonine deaminase | L-threonine → 2-oxobutanoate + ammonium | cytoplasm | - | CHA1 | -
threonine aldolase | L-threonine → acetaldehyde + L-glycine | cytoplasm | - | GLY1 | -
glycine hydroxymethyltransferase | L-serine + THF ⇌ 5,10-methylenetetrahydrofolate + H2O + L-glycine | cytoplasm | - | SHM2 | -
homoserine dehydrogenase (NADP) | H+ + L-aspartate 4-semialdehyde + NADPH → L-homoserine + NADP(+) | cytoplasm | - | HOM6 | -
glycine C-acetyltransferase | CoA + L-2-amino-3-oxobutanoate → acetyl-CoA + L-glycine | cytoplasm | - | - | -
glycine hydroxymethyltransferase | L-serine + THF ⇌ 5,10-methylenetetrahydrofolate + H2O + L-glycine | cytoplasm | - | SHM1 | -
glycine cleavage system | L-glycine + NAD + THF → 5,10-methylenetetrahydrofolate + ammonium + CO2 + NADH | cytoplasm | - | GCV3 and GCV1 and LPD1 and GCV2 | -
glycine-cleavage complex (lipoamide) | dihydrolipoamide + NAD → H+ + lipoamide + NADH | cytoplasm | - | (GCV3 and GCV1 and LPD1 and GCV2) or (KGD2 and LPD1 and KGD1) | -
L-allo-threonine aldolase | L-allothreonine → acetaldehyde + L-glycine | cytoplasm | - | GLY1 | -
L-threonine deaminase | L-threonine → 2-oxobutanoate + ammonium | cytoplasm | - | ILV1 | -
phosphoglycerate dehydrogenase | 3-phosphonato-D-glycerate(3-) + NAD → 3-phospho-hydroxypyruvate + H+ + NADH | cytoplasm | - | SER3 or SER33 | -
phosphoserine transaminase | 3-phospho-hydroxypyruvate + L-glutamate → 2-oxoglutarate + 3-phospho-serine | cytoplasm | - | SER1 | -
phosphoglycerate dehydrogenase | NAD + 2-hydroxyglutarate ⇌ 2-oxoglutarate + H+ + NADH | cytoplasm | - | SER33 or SER3 | -
phosphoserine phosphatase (L-serine) | 3-phospho-serine + H2O → L-serine + phosphate | cytoplasm | - | SER2 | -
cystathionine beta-synthase | L-homocysteine + L-serine → H2O + L-cystathionine | cytoplasm | - | CYS4 | -
L-serine deaminase | L-serine → ammonium + pyruvate | cytoplasm | - | CHA1 | -
L-2-amino-3-oxobutanoate decarboxylation (spontaneous) | H+ + L-2-amino-3-oxobutanoate → aminoacetone + CO2 | cytoplasm | - | - | -
Aminoacetone:oxygen oxidoreductase(deaminating)(flavin-containing) | aminoacetone + H2O + oxygen → ammonium + hydrogen peroxide + methylglyoxal | cytoplasm | - | - | -
acid phosphatase / phosphotransferase | H2O + O-phospho-L-threonine → L-threonine + phosphate | cytoplasm | - | - | -
D-O-Phosphoserine phosphohydrolase | H2O + O-phosphonatooxy-D-serine(2-) ⇌ phosphate + D-Serine | cytoplasm | - | - | -

Genes: HOM3, HOM2, CYS4, GCV3, GCV1, LPD1, GCV2, SHM2, SHM1, KGD2, KGD1, HOM6, THR1, GLY1, CHA1, ILV1, SER3, SER33, SER2, SER1, THR4